A KEGG organism pathway
Organism: Paenibacillus mucilaginosus 3016 (Prokaryotes > Bacteria > Bacilli > Paenibacillus)
Genes are placed on KEGG's reference pathway by orthology. The organism may not use every step.

Reactions:
- L-Tyrosine <=> 3-(4-Hydroxyphenyl)pyruvate. L-Tyrosine + 2-Oxoglutarate <=> 3-(4-Hydroxyphenyl)pyruvate + L-Glutamate (R00734, EC 2.6.1.9). Catalysed by histidinol-phosphate aminotransferase: PM3016_3040, PM3016_6932.
- Prephenate => 3-(4-Hydroxyphenyl)pyruvate. Prephenate + NAD+ <=> 3-(4-Hydroxyphenyl)pyruvate + CO2 + NADH + H+ (R01728, EC 1.3.1.12). Catalysed by prephenate dehydrogenase: PM3016_3041.

The pathway described above: Novobiocin biosynthesis - Paenibacillus mucilaginosus 3016
KEGG pathway pmq00401
Class: Metabolism > Biosynthesis of other secondary metabolites
